Lreu_LR12 (Lactobacillus_reuteri_MM41A_GEM): Alternate Carbon Metabolism
Organism: Limosilactobacillus reuteri
48 reactions and 92 genes.
The model file names no subsystems; reactions are grouped by the subsystem or pathway that their identifiers have in BiGG, VMH, KEGG or MetaCyc, so a group may be only a fragment of its pathway.

1. Adenosine hydrolase (ADNUC), EC 3.2.2.1, 3.2.2.7, 3.2.2.8
   Adenosine + H2O => Adenine + D-Ribose  (cytosol)
   Genes: DKZ23_10165 or lp_2825_missing or DKZ23_01805
   Rhea 18669, 18670; KEGG R01245; MetaNetX MNXR95459

2. Ribokinase (RBK), EC 2.7.1.15
   ATP + D-Ribose => ADP + H+ + Alpha-D-Ribose 5-phosphate  (cytosol)
   Genes: (DKZ23_03165 or (lp_3660_missing or lp_0500_missing or DKZ23_07235)) or (LAR_RS00830_missing or DKZ23_03165)
   MetaNetX MNXR103431

3. Phosphopentomutase (PPM), EC 5.4.2.-, 5.4.2.2, 5.4.2.7
   Alpha-D-Ribose 1-phosphate <=> Alpha-D-Ribose 5-phosphate  (cytosol)
   Genes: DKZ23_01755 or DKZ23_05305
   MetaNetX MNXR103115

4. Ribose 5-phosphate phosphatase (R5PP)
   H2O + Alpha-D-Ribose 5-phosphate => Phosphate + D-Ribose  (cytosol)
   Genes: b2293_missing or b2690_missing or DKZ23_06885 or DKZ23_09290 or DKZ23_03325
   MetaNetX MNXR103410

5. Alcohol dehydrogenase (glycerol) (ALCD19), EC 1.1.1.21, 1.1.1.72
   D-Glyceraldehyde + H+ + NADH <=> Glycerol + NAD+  (cytosol)
   Genes: ((DKZ23_05000 or (DKZ23_04170 or DKZ23_09420)) or (lp_2873_missing or DKZ23_05000)) or (DKZ23_03220 or DKZ23_05000)
   Rhea 30027, 30028; KEGG R01036; MetaNetX MNXR95709

6. Glycerol dehydrogenase (GLYCDx), EC 1.1.1.6
   Glycerol + NAD+ => Dihydroxyacetone + H+ + NADH  (cytosol)
   Genes: DKZ23_07110
   Rhea 13769, 13770; KEGG R01034; MetaNetX MNXR100326

7. Dihydroxyacetone phosphotransferase (DHAPT), EC 2.7.1.121
   Dihydroxyacetone + Phosphoenolpyruvate => Dihydroxyacetone phosphate + Pyruvate  (cytosol)
   Genes: ((DKZ23_06990 and LLMG_RS01350_missing and LLMG_RS01335_missing and LLMG_RS01355_missing and DKZ23_06985) or (b2415_missing and b1198_missing and b1200_missing and DKZ23_06985 and b1199_missing)) or (((lp_0166_missing and lp_0169_missing) and lp_0170_missing and DKZ23_06990 and DKZ23_01110) or ((lp_0168_missing and lp_0169_missing) and lp_0170_missing and DKZ23_06990 and DKZ23_01110))
   Rhea 18381, 18382; KEGG R01012; MetaNetX MNXR97364

8. Alkaline phosphatase (ALKP), EC 3.1.3.-, 3.1.3.1, 3.1.3.2
   Dihydroxyacetone phosphate + H2O => Dihydroxyacetone + Phosphate  (cytosol)
   Genes: DKZ23_06470 or DKZ23_08550
   Rhea 51728, 51729; KEGG R01010; MetaNetX MNXR95764

9. Glycerol-3-phosphate dehydrogenase (NADP) (G3PD2), EC 1.1.1.94
   Glycerol 3-phosphate + NADP+ <=> Dihydroxyacetone phosphate + H+ + NADPH  (cytosol)
   Genes: DKZ23_03205
   Rhea 11096, 11097; KEGG R00844; MetaNetX MNXR99877

10. Tagatose-bisphosphate aldolase (TGBPA), EC 4.1.2.40
   D-Tagatose 1,6-biphosphate <=> Dihydroxyacetone phosphate + Glyceraldehyde 3-phosphate  (cytosol)
   Genes: (b3132_missing and DKZ23_03730) or (b2095_missing and b2096_missing)
   Rhea 22948, 22949; KEGG R01069; MetaNetX MNXR104798

11. Glycerol kinase (GLYK), EC 2.7.1.30
   ATP + Glycerol => ADP + Glycerol 3-phosphate + H+  (cytosol)
   Genes: (LLMG_RS05335_missing or DKZ23_01555) or (lp_0834_missing or DKZ23_01555)
   Rhea 21644, 21645; KEGG R00847; MetaNetX MNXR100348

12. Glycerol-3-phosphatase (G3PT), EC 3.1.3.21
   Glycerol 3-phosphate + H2O => Glycerol + Phosphate  (cytosol)
   Genes: DKZ23_06885 or DKZ23_09290
   KEGG R00841; MetaNetX MNXR99894

13. L-arabinose isomerase (ARAI), EC 5.3.1.4, 5.3.1.5
   L-Arabinose <=> L-Ribulose  (cytosol)
   Genes: DKZ23_05720
   MetaNetX MNXR95922

14. L-ribulokinase (L-ribulose) (RBK_L1), EC 2.7.1.16
   ATP [cytosol] + L-Ribulose [cytosol] => ADP [cytosol] + H+ [cytosol] + L-Ribulose 5-phosphate [default]
   Genes: DKZ23_05730

15. Cytidine hydrolase (CYTDH), EC 3.2.2.3, 3.2.2.8
   Cytidine + H2O => Cytosine + D-Ribose  (cytosol)
   Genes: b0651_missing or b2162_missing or DKZ23_01805
   Rhea 27958, 27959; KEGG R02137; MetaNetX MNXR97040

16. 2,5-diketo-D-gluconate reductase (DKGLCNR1)
   2,5-diketo-D-gluconate + H+ + NADPH => 2-Dehydro-L-gulonate + NADP+  (cytosol)
   Genes: (DKZ23_09110 or b0207_missing) or (LAR_RS10025_missing or DKZ23_09110 or DKZ23_05710 or DKZ23_06765)
   MetaNetX MNXR97489

17. 2,5-diketo-D-gluconate reductase (NADH) (DKGLCNR2x)
   2,5-diketo-D-gluconate + H+ + NADH => 5-Dehydro-D-gluconate + NAD+  (cytosol)
   Genes: LAR_RS10025_missing or DKZ23_09110 or DKZ23_05710 or DKZ23_06765
   Rhea 30103, 30104; MetaNetX MNXR97490

18. 2,5-diketo-D-gluconate reductase (NADPH) (DKGLCNR2y), EC 1.1.1.-, 1.1.1.215
   2,5-diketo-D-gluconate + H+ + NADPH => 5-Dehydro-D-gluconate + NADP+  (cytosol)
   Genes: LAR_RS10025_missing or DKZ23_09110 or DKZ23_05710 or DKZ23_06765
   Rhea 27634, 27635; KEGG R08879; MetaNetX MNXR97491

19. Deoxyribokinase (DRBK), EC 2.7.1.15
   ATP + Deoxyribose => 2-Deoxy-D-ribose 5-phosphate + ADP + H+  (cytosol)
   Genes: (DKZ23_03165 or (lp_0500_missing or DKZ23_07235 or lp_3660_missing)) or (LAR_RS00830_missing or DKZ23_03165)
   KEGG R02750; MetaNetX MNXR97781

20. Deoxyribose-phosphate aldolase (DRPA), EC 4.1.2.4
   2-Deoxy-D-ribose 5-phosphate => Acetaldehyde + Glyceraldehyde 3-phosphate  (cytosol)
   Genes: DKZ23_01760
   Rhea 12821, 12822; KEGG R01066; MetaNetX MNXR97787

21. aldehyde dehydrogenase (acetaldehyde, NAD) (ALDD2x), EC 1.2.1.3, 1.2.1.5
   Acetaldehyde + H2O + NAD+ => Acetate + 2 H+ + NADH  (cytosol)
   Genes: DKZ23_09420
   Rhea 25294, 25295; KEGG R00710; MetaNetX MNXR95749

22. Phosphopentomutase 2 (deoxyribose) (PPM2), EC 5.4.2.7
   2-Deoxy-D-ribose 1-phosphate <=> 2-Deoxy-D-ribose 5-phosphate  (cytosol)
   Genes: DKZ23_01755 or DKZ23_05305
   Rhea 25205, 25206; KEGG R02749; MetaNetX MNXR103116

23. Erythrose-4-phosphate phosphatase (E4PP)
   D-Erythrose 4-phosphate + H2O => D-erythrose + Phosphate  (cytosol)
   Genes: b3826_missing or b2293_missing or DKZ23_06885 or b2690_missing or b1727_missing

24. D-fructose 1-phosphate phosphatase (F1PP)
   D-Fructose 1-phosphate + H2O => D-Fructose + Phosphate  (cytosol)
   Genes: DKZ23_06885 or b2690_missing or b2293_missing or DKZ23_03325

25. Hexokinase (D-fructose:ATP) (HEX7), EC 2.7.1.1, 2.7.1.4
   ATP + D-Fructose => ADP + D-Fructose 6-phosphate + H+  (cytosol)
   Genes: DKZ23_05330
   KEGG R00867; MetaNetX MNXR100614

26. D-fructose 6-phosphate phosphatase (F6PP)
   D-Fructose 6-phosphate + H2O => D-Fructose + Phosphate  (cytosol)
   Genes: b2293_missing or DKZ23_03325 or DKZ23_06885 or b2690_missing or b3826_missing
   MetaNetX MNXR99077

27. Xylose isomerase (XYLI2), EC 5.3.1.5
   D-Glucose <=> D-Fructose  (cytosol)
   Genes: DKZ23_02950
   Rhea 28546, 28547; KEGG R00307; MetaNetX MNXR105254

28. mannitol-1-phosphate 5-dehydrogenase (M1PD), EC 1.1.1.17
   D-Mannitol 1-phosphate + NAD+ <=> D-Fructose 6-phosphate + H+ + NADH  (cytosol)
   Genes: DKZ23_02035
   Rhea 19661, 19662; KEGG R02703; MetaNetX MNXR101311

29. Formyl-CoA Transferase (FORCT), EC 2.8.3.16
   Formyl-CoA(4-) + Oxalate <=> Formate + Oxalyl-CoA  (cytosol)
   Genes: DKZ23_07370
   Rhea 16545, 16546; KEGG R07290; MetaNetX MNXR99616

30. Glycerol-2-phosphate phosphatase (G2PP), EC 3.1.3.19
   Glycerol 2-phosphate + H2O => Glycerol + Phosphate  (cytosol)
   Genes: DKZ23_02605
   Rhea 13105, 13106; KEGG R01043; MetaNetX MNXR99852

31. a galactosidase melibiose (GALS3), EC 3.2.1.22
   H2O [cytosol] + Melibiose [default] => D-Galactose [cytosol] + D-Glucose [cytosol]
   Genes: DKZ23_05320

32. Galactokinase (GALKr), EC 2.7.1.6
   ATP + D-Galactose <=> ADP + Alpha-D-Galactose 1-phosphate + H+  (cytosol)
   Genes: DKZ23_06455
   Rhea 13553, 13554; KEGG R01092; MetaNetX MNXR99985

33. D-glucose O-acetyltransferase (GLCATr), EC 2.3.1.79
   Acetyl-CoA + D-Glucose <=> 6-Acetyl-D-glucose + CoA  (cytosol)
   Genes: DKZ23_05715
   MetaNetX MNXR100176

34. maltose phosphorylase (TREP)
   Phosphate + Trehalose <=> Beta D Glucose 1 phosphate + D-Glucose  (cytosol)
   Genes: DKZ23_06775

35. Gamma-glutamyl-gamma-aminobutyric acid hydrolase (GGGABAH), EC 3.5.1.94
   Gamma-glutamyl-gamma aminobutyric acid + H2O => 4-Aminobutanoate + L-Glutamate  (cytosol)
   Genes: DKZ23_06810
   Rhea 19737, 19738; KEGG R07419; MetaNetX MNXR100114

36. Gluconokinase (GNK), EC 2.7.1.12
   ATP + D Gluconate => 6-Phospho-D-gluconate + ADP + H+  (cytosol)
   Genes: DKZ23_03945
   Rhea 19433, 19434; KEGG R01737; MetaNetX MNXR100390

37. B-galactosidase (LACZ), EC 3.2.1.108, 3.2.1.23
   H2O + Lactose => D-Galactose + D-Glucose  (cytosol)
   Genes: ((DKZ23_02940 or DKZ23_04085) or (DKZ23_04085 and DKZ23_04090)) or (DKZ23_04090 or DKZ23_06395)
   Rhea 10076, 10077; KEGG R01100, R06114; MetaNetX MNXR101000

38. Maltose O-acetyltransferase (MALTATr), EC 2.3.1.79
   Acetyl-CoA + Maltose => Acetyl-maltose + CoA  (cytosol)
   Genes: ((DKZ23_10100 or LLMG_RS08595_missing) or DKZ23_05715) or (lp_2550_missing or lp_2878_missing or DKZ23_05715)
   KEGG R01556, R06251; MetaNetX MNXR101351

39. phosphoglycolate phosphatase (PGLYCP), EC 3.1.3.18
   2-Phosphoglycolate + H2O => Glycolate + Phosphate  (cytosol)
   Genes: DKZ23_08405
   Rhea 14369, 14370; KEGG R01334; MetaNetX MNXR102543

40. Phosphoglucomutase (PGMT), EC 5.4.2.2, 5.4.2.5, 5.4.2.8
   D-Glucose 1-phosphate <=> D-Glucose 6-phosphate  (cytosol)
   Genes: (DKZ23_03140 or (b0688_missing or b2690_missing or DKZ23_06780)) or DKZ23_04320
   KEGG R08639; MetaNetX MNXR102548

41. phosphomannomutase (PMANM), EC 5.4.2.8
   D-Mannose 1-phosphate [default] <=> D-Mannose 6-phosphate [cytosol]
   Genes: DKZ23_04320

42. Mannose 6-phosphate phosphatase (MN6PP)
   H2O + D-Mannose 6-phosphate => D-Mannose + Phosphate  (cytosol)
   Genes: DKZ23_03325 or DKZ23_06885 or b1727_missing or b3826_missing
   Rhea 28554, 28555; MetaNetX MNXR101671

43. propanediol dehydratase (PPDD), EC 4.2.1.28
   (R)-Propane-1,2-diol => H2O + Propanal  (cytosol)
   Genes: DKZ23_01930 and DKZ23_01935 and DKZ23_01940

44. Phosphate acetyltransferase (PTA2), EC 2.3.1.222, 2.3.1.8
   Phosphate + Propanoyl-CoA => CoA + Propanoyl phosphate  (cytosol)
   Genes: DKZ23_07055 or DKZ23_01905
   Rhea 28046, 28047; KEGG R00921; MetaNetX MNXR102416

45. UDPglucose 4-epimerase (UDPG4E), EC 5.1.3.2
   UDPglucose <=> UDPgalactose  (cytosol)
   Genes: DKZ23_02250 or lp_1200_missing or lp_2105_missing or lp_3481_missing
   Rhea 22168, 22169; KEGG R00291; MetaNetX MNXR105057

46. Uridine hydrolase (URIH), EC 3.2.2.3
   H2O + Uridine => D-Ribose + Uracil  (cytosol)
   Genes: b0651_missing or b2162_missing or DKZ23_01805
   Rhea 15577, 15578; KEGG R01080; MetaNetX MNXR105161

47. Xylose isomerase (XYLI1), EC 5.3.1.5
   D-Xylose <=> D-Xylulose  (cytosol)
   Genes: DKZ23_02950
   Rhea 22816, 22817; KEGG R01432; MetaNetX MNXR105253

48. Xylulokinase (XYLK), EC 2.7.1.17
   ATP + D-Xylulose => ADP + H+ + D-Xylulose 5-phosphate  (cytosol)
   Genes: b0063_missing or DKZ23_02945
   Rhea 10964, 10965; KEGG R01639; MetaNetX MNXR105255